Murein Biosynthesis in an organism or community that the file does not name
Subsystem of lane122s000539_shovill (franciscozorrilla/soil_auxo), a genome-scale metabolic model of an organism or community that the file does not name. It holds 10 reactions and 8 genes.
The model file names no subsystems; reactions are grouped by the subsystem or pathway that their identifiers have in BiGG, VMH, KEGG or MetaCyc, so a group may be only a fragment of its pathway.

- H2O + Two linked disacharide pentapeptide and tripeptide murein units (uncrosslinked, middle of chain) -> D-Alanine + Two linked disacharide tetrapeptide and tripeptide murein units (uncrosslinked, middle of chain) in the periplasm. Murein D,D-carboxypeptidase (murein5p3p) (periplasm) (EC 3.4.16.4), encoded by contig00009_74 or contig00064_3.
- 2 Undecaprenyl-diphospho-N-acetylmuramoyl-(N-acetylglucosamine)-L-ala-D-glu-meso-2,6-diaminopimeloyl-D-ala-D-ala [cytosol] -> 2 H+ [cytosol] + Two linked disacharide pentapeptide murein units (uncrosslinked, middle of chain) [periplasm] + 2 Undecaprenyl diphosphate [cytosol]. Murein polymerizing transglycosylase, encoded by contig00002_171 or contig00002_369 or contig00002_64 or contig00003_167 or contig00007_111 or (contig00002_171 and contig00002_369).
- Two linked disacharide pentapeptide murein units (uncrosslinked, middle of chain) -> D-Alanine + Two disacharide linked murein units, pentapeptide crosslinked tetrapeptide (A2pm->D-ala) (middle of chain) in the periplasm. Murein crosslinking transpeptidase 1A:(A2pm->D-ala) (periplasm), encoded by contig00002_155 or contig00002_369.
- H2O + Two disacharide linked murein units, pentapeptide crosslinked tetrapeptide (A2pm->D-ala) (middle of chain) -> D-Alanine + Two disacharide linked murein units, tetrapeptide corsslinked tetrapeptide (A2pm->D-ala) (middle of chain) in the periplasm. Murein D,D-carboxypeptidase (murein5px4p) (periplasm) (EC 3.4.16.4), encoded by contig00009_74 or contig00064_3.
- Two linked disacharide pentapeptide murein units (uncrosslinked, middle of chain) -> D-Alanyl-D-alanine + Two disacharide linked murein units, pentapeptide corsslinked tripeptide (A2pm->A2pm) (middle of chain) in the periplasm. Murein crosslinking transpeptidase 1B:(A2pm->A2pm) (periplasm), encoded by contig00002_155 or contig00002_369.
- H2O + Two linked disacharide pentapeptide murein units (uncrosslinked, middle of chain) -> D-Alanine + Two linked disacharide pentapeptide and tetrapeptide murein units (uncrosslinked, middle of chain) in the periplasm. Murein D,D-carboxypeptidase (murein5p5p) (periplasm) (EC 3.4.16.4), encoded by contig00009_74 or contig00064_3.
- H2O + Two linked disacharide pentapeptide and tetrapeptide murein units (uncrosslinked, middle of chain) -> D-Alanine + Two linked disacharide tetrapeptide murein units (uncrosslinked, middle of chain) in the periplasm. Murein D,D-carboxypeptidase (murein5p4p) (periplasm) (EC 3.4.16.4), encoded by contig00009_74 or contig00064_3.
- Two linked disacharide pentapeptide murein units (uncrosslinked, middle of chain) [periplasm] + Undecaprenyl-diphospho-N-acetylmuramoyl-(N-acetylglucosamine)-L-ala-D-glu-meso-2,6-diaminopimeloyl-D-ala-D-ala [cytosol] -> H+ [cytosol] + Three linked disacharide pentapeptide murein units (uncrosslinked, middle of chain) [periplasm] + Undecaprenyl diphosphate [cytosol]. Murein polymerizing transglycosylase 2 (three linked units), encoded by contig00002_171 or contig00002_369 or (contig00002_171 and contig00002_369).
- Three linked disacharide pentapeptide murein units (uncrosslinked, middle of chain) -> 2 D-Alanine + Three disacharide linked murein units (pentapeptide crosslinked tetrapeptide (A2pm->D-ala) tetrapeptide corsslinked tetrapeptide (A2pm->D-ala)) (middle of chain) in the periplasm. Murein crosslinking transpeptidase 1A:(A2pm->D-ala) (periplasm), encoded by contig00002_155 or contig00002_369.
- H2O + Three disacharide linked murein units (pentapeptide crosslinked tetrapeptide (A2pm->D-ala) tetrapeptide corsslinked tetrapeptide (A2pm->D-ala)) (middle of chain) -> D-Alanine + Three disacharide linked murein units (tetrapeptide crosslinked tetrapeptide (A2pm->D-ala) & tetrapeptide corsslinked tetrapeptide (A2pm->D-ala)) (middle of chain) in the periplasm. Murein D,D-carboxypeptidase (murein5px4px4p) (periplasm) (EC 3.4.16.4), encoded by contig00009_74 or contig00064_3.